Nitrogen metabolism in Dactylococcopsis salina PCC 8305
Subsystem of KBase model GCF_000317615.1, a genome-scale metabolic model of Dactylococcopsis salina PCC 8305. It holds 7 reactions and 6 genes.
The model file names no subsystems; reactions are grouped by the subsystem or pathway that their identifiers have in BiGG, VMH, KEGG or MetaCyc, so a group may be only a fragment of its pathway.

reaction | equation | compartment | EC | gene rule | PMID
rxn00102_c0: carbonate hydro-lyase (carbon-dioxide-forming) | H+ + H2CO3 <=> H2O + CO2 | cytosol | 4.2.1.1 | DACSA_RS00775 | -
rxn05893_c0: Ammonia:ferredoxin oxidoreductase | 2 H2O + NH3 + 6 Oxidizedferredoxin <=> 8 H+ + Nitrite + 6 Reducedferredoxin | cytosol | 1.7.7.1 | DACSA_RS15980 | -
rxn00568_c0: ammonium-hydroxide:NADP+ oxidoreductase | 3 NADH + 5 H+ + Nitrite => 2 H2O + 3 NAD + NH3 | cytosol | 1.6.6.-, 1.7.1.15, 1.7.1.4 | DACSA_RS15970 | -
rxn03990_c0: nitric oxide, NAD(P)H2:oxygen oxidoreductase | NADH + 2 O2 + 2 NO <=> NAD + H+ + 2 Nitrate | cytosol | 1.14.12.17 | DACSA_RS09185 | -
rxn03991_c0: nitric oxide, NADPH2:oxygen oxidoreductase | NADPH + 2 O2 + 2 NO <=> NADP + H+ + 2 Nitrate | cytosol | 1.14.12.17 | DACSA_RS09185 | -
rxn02529_c0: Cyanate C-N-lyase | H+ + H2CO3 + Cyanate <=> CO2 + Carbamate | cytosol | 4.2.1.104 | DACSA_RS15990 and DACSA_RS08125 | -
rxn05064_c0: carbamate hydro-lyase | 2 H+ + Carbamate <=> CO2 + NH3 | cytosol | 3.5.1.110, 4.2.1.104 | DACSA_RS15990 and DACSA_RS08125 | -

Genes: DACSA_RS15970, DACSA_RS15990, DACSA_RS08125, DACSA_RS00775, DACSA_RS15980, DACSA_RS09185